One subsystem of Lactobacillus casei BL23 (Tjmoutinho/Lactobacillus), a genome-scale metabolic model of Lacticaseibacillus casei BL23: 3 reactions and 4 genes.
The model file names no subsystems; reactions are grouped by the subsystem or pathway that their identifiers have in BiGG, VMH, KEGG or MetaCyc, so a group may be only a fragment of its pathway.

1. (R)-Acetoin racemase, EC 5.1.2.4
   ACTN <=> (S)-Acetoin  (cytosol)
   Genes: 543734_._4_._peg_._1742 or 543734_._4_._peg_._2792

2. rxn02527, EC 1.1.1.-
   NADH + H+ + Butanal <=> NAD + n-Butanol  (cytosol)
   Genes: 543734_._4_._peg_._2191

3. Acetoacetate:CoA ligase (AMP-forming), EC 6.2.1.16
   ATP + CoA + Acetoacetate => PPi + AMP + H+ + Acetoacetyl-CoA  (cytosol)
   Genes: 543734_._4_._peg_._2502

Genes: 543734_._4_._peg_._1742, 543734_._4_._peg_._2792, 543734_._4_._peg_._2191, 543734_._4_._peg_._2502

Subsystem: Butanoate metabolism